Results_151012_glucose_0.25_iMM904_NADcorrected_1127_FTHFLm (tlawrence3/Tasmanian-Devil): Alternate Carbon Metabolism
Organism: Saccharomyces cerevisiae S288C
13 reactions and 24 genes.
The model file names no subsystems; reactions are grouped by the subsystem or pathway that their identifiers have in BiGG, VMH, KEGG or MetaCyc, so a group may be only a fragment of its pathway.

- UDPglucose → 1 3 beta D Glucan + H + UDP in the cytosol. 1 3 beta glucan synthase, encoded by ((ELO2 and GSC2) and GAS2) or ((ELO2 and GSC2) and GAS3) or ((ELO2 and FKS3) and GAS3) or ((ELO2 and FKS1) and GAS4) or ((ELO2 and FKS3) and GAS4) or ((ELO2 and GSC2) and GAS5) or ((ELO2 and FKS1) and GAS5) or ((ELO2 and FKS3) and GAS5) or ((ELO2 and FKS1) and GAS2) or ((ELO2 and FKS3) and GAS2) or ((ELO2 and GSC2) and GAS4) or ((ELO2 and FKS1) and GAS3) or ((ELO2 and GSC2) and GAS1) or ((ELO2 and FKS1) and GAS1) or ((ELO2 and FKS3) and GAS1).
- Adenosine + H2O → Adenine + D_Ribose in the cytosol. Adenosine hydrolase (EC 3.2.2.1, 3.2.2.7, 3.2.2.8), encoded by URH1.
- ATP + D_Ribose → ADP + H + alpha D Ribose 5 phosphate in the cytosol. Ribokinase (EC 2.7.1.15), encoded by RBK1.
- alpha D Ribose 1 phosphate ⇌ alpha D Ribose 5 phosphate in the cytosol. Phosphopentomutase (EC 5.4.2, 5.4.2.2, 5.4.2.7), encoded by PGM1 or PGM2.
- Acetaldehyde + H2O + NADP+ → Acetate + 2 H + Nicotinamide adenine dinucleotide phosphate reduced in the cytosol. Aldehyde dehydrogenase (acetaldehyde, NADP) (EC 1.2.1.-, 1.2.1.4, 1.2.1.5), encoded by ALD6.
- H2O + Pectin → D_Galacturonate in the extracellular space. Endopolygalacturonase  extracellular, encoded by PGU1.
- Glycerol 3 phosphate + H2O → Glycerol + Phosphate in the cytosol. Glycerol-3-phosphatase (EC 3.1.3.2, 3.1.3.21), encoded by GPP2 or GPP1.
- D Glucosamine 6 phosphate + H2O → D Fructose 6 phosphate + Ammonium in the cytosol. Glucosamine-6-phosphate deaminase (EC 3.5.99.6), no gene assigned.
- D Mannose 6 phosphate ⇌ D Fructose 6 phosphate in the cytosol. Mannose-6-phosphate isomerase (EC 5.3.1.8), encoded by PMI40.
- UDPglucose → Glycogen + H + UDP in the cytosol. Glycogen synthase  UDPGlc, encoded by (GLG1 and GSY2) or (GLG1 and GSY1) or (GLG2 and GSY1) or (GLG2 and GSY2).
- D Glucose 1 phosphate ⇌ D Glucose 6 phosphate in the cytosol. Phosphoglucomutase (EC 5.4.2.2, 5.4.2.5, 5.4.2.8), encoded by PGM1 or PGM2.
- D Mannose 1 phosphate ⇌ D Mannose 6 phosphate in the cytosol. Phosphomannomutase (EC 5.4.2.8), encoded by SEC53.
- NAD+ + L_Sorbitol → H + Nicotinamide adenine dinucleotide reduced + L_Sorbose in the cytosol. L sorbitol dehydrogenase  L sorbose producing (EC 1.1.1.14), encoded by SOR1.

Genes: ELO2, GSC2, GAS2, GAS3, FKS3, FKS1, GAS4, GAS5, GAS1, URH1, ALD6, PGU1, GPP2, GPP1, GLG1, GSY2, GSY1, GLG2, PMI40, PGM1, PGM2, SEC53, RBK1, SOR1